Reactions with no subsystem in Lacticaseibacillus rhamnosus (part 1 of 2)
Subsystem of Lactobacillus rhamnosus LMS2-1 (Tjmoutinho/Lactobacillus), a genome-scale metabolic model of Lacticaseibacillus rhamnosus. It holds 300 reactions and 223 genes.

1. N-Acyl-L-aspartate amidohydrolase, EC 3.5.1.15
   H2O + N-Acyl-L-aspartate <-> L-Aspartate + Carboxylic acid  (cytosol)
   Genes: 525361_._3_._peg_._1097

2. aminopeptidase, EC 3.4.13.18
   H2O + gly-asp-L <-> Glycine + L-Aspartate  (cytosol)
   Genes: 525361_._3_._peg_._59 or (525361_._3_._peg_._1796 or 525361_._3_._peg_._639)

3. Gly-Phe aminopeptidase, EC 3.4.11.2
   H2O + Gly-Phe <-> Glycine + L-Phenylalanine  (cytosol)
   Genes: 525361_._3_._peg_._59 or (525361_._3_._peg_._1796 or 525361_._3_._peg_._639)

4. aminopeptidase, EC 3.4.13.18
   H2O + L-alanylglycine <-> Glycine + L-Alanine  (cytosol)
   Genes: 525361_._3_._peg_._59 or (525361_._3_._peg_._1796 or 525361_._3_._peg_._639)

5. Gly-Try aminopeptidase, EC 3.4.11.2
   H2O + Gly-Tyr <-> Glycine + L-Tyrosine  (cytosol)
   Genes: 525361_._3_._peg_._59 or (525361_._3_._peg_._1796 or 525361_._3_._peg_._639)

6. aminopeptidase, EC 3.4.13.18
   H2O + Gly-Gln <-> Glycine + L-Glutamine  (cytosol)
   Genes: 525361_._3_._peg_._59 or (525361_._3_._peg_._1796 or 525361_._3_._peg_._639)

7. Gly-Cys aminopeptidase, EC 3.4.11.2
   H2O + Gly-Cys <-> Glycine + L-Cysteine  (cytosol)
   Genes: 525361_._3_._peg_._59 or (525361_._3_._peg_._1796 or 525361_._3_._peg_._639)

8. methionyl aminopeptidase
   H2O + gly-glu-L <-> L-Glutamate + Glycine  (cytosol)
   Genes: 525361_._3_._peg_._59 or (525361_._3_._peg_._1796 or 525361_._3_._peg_._639)

9. 10-Formyltetrahydrofolate:L-glutamate ligase (ADP-forming), EC 6.3.2.12, 6.3.2.17
   ATP + L-Glutamate + 10-Formyltetrahydrofolate -> ADP + Phosphate + H+ + 10-Formyl-THF-L-glutamate  (cytosol)
   Genes: 525361_._3_._peg_._206 and 525361_._3_._peg_._206

10. methionyl aminopeptidase
   H2O + ala-L-glu-L <-> L-Glutamate + L-Alanine  (cytosol)
   Genes: 525361_._3_._peg_._59 or (525361_._3_._peg_._1796 or 525361_._3_._peg_._639)

11. 4-Hydroxy-L-glutamate:2-oxoglutarate aminotransferase, EC 2.6.1.23
   2-Oxoglutarate + 4-Hydroxy-L-glutamate <-> L-Glutamate + 4-Hydroxy-2-oxoglutarate  (cytosol)
   Genes: 525361_._3_._peg_._1795 or 525361_._3_._peg_._440

12. ATP:L-glutamate 1-phosphotransferase, EC 2.7.2.13
   ATP + L-Glutamate + H+ <-> ADP + L-Glutamyl 1-phosphate  (cytosol)
   Genes: 525361_._3_._peg_._895

13. GramPositiveBiomass auto biomass
   41.2914 ATP + 0.00793966 NAD + 0.00793966 NADP + 0.00793966 CoA + 0.00793966 FAD + 0.00793966 Pyridoxal phosphate + 0.00793966 S-Adenosyl-L-methionine + 0.261005 L-Glutamate + 0.00793966 Heme + 0.00793966 Mn2+ + 0.409331 Glycine + 0.00793966 Zn2+ + 0.267561 L-Alanine + 0.0424026 GTP + 0.323695 L-Lysine + 0.148326 L-Aspartate + 0.00793966 GSH + 0.00793966 Sulfate + 0.193398 L-Arginine + 0.0261242 CTP + 0.261005 L-Glutamine + 0.216753 L-Serine + 0.00793966 TPP + 0.00793966 Cu2+ + 0.113498 L-Methionine + 0.0282247 UTP + 0.00793966 Ca2+ + 0.0544956 L-Tryptophan + 0.176189 L-Phenylalanine + 41.257 H+ + 0.11104 L-Tyrosine + 0.056954 L-Cysteine + 0.00793966 Tetrahydrofolate + 0.00793966 Cl- + 0.34746 L-Leucine + 0.0143778 dATP + 0.00793966 Putrescine + 0.0819482 L-Histidine + 0.161028 L-Proline + 0.148326 L-Asparagine + 0.00793966 Co2+ + 0.307716 L-Valine + 0.186842 L-Threonine + 0.00793966 Calomide + 0.00793966 10-Formyltetrahydrofolate + 0.00793966 K+ + 0.00793966 Riboflavin + 0.0124966 dGTP + 0.00793966 Mg + 0.00793966 Spermidine + 0.270429 L-Isoleucine + 0.00793966 5-Methyltetrahydrofolate + 0.0124966 dCTP + 0.0143778 TTP + 0.00793966 Siroheme + 0.00180606 Bactoprenyl diphosphate + 0.00793966 Fe2+ + 0.00793966 fe3 + 0.00180606 tcam + 0.00793966 ACP + 0.00793966 2-Demethylmenaquinone 8 + 0.00793966 Menaquinone 8 + 0.00858713 phosphatidylethanolamine dioctadecanoyl + 0.00858713 Phosphatidylglycerol dioctadecanoyl + 0.00793966 Ubiquinone-8 + 0.00180606 Peptidoglycan polymer (n subunits) + 0.00180606 glycerol teichoic acid (n=45), linked, unsubstituted + 0.00180606 glycerol teichoic acid (n=45), linked, D-ala substituted + 0.00180606 glycerol teichoic acid (n=45), linked, glucose substituted + 0.00858713 Diisoheptadecanoylphosphatidylethanolamine + 0.00858713 Dianteisoheptadecanoylphosphatidylethanolamine + 0.00858713 Diisoheptadecanoylphosphatidylglycerol + 0.00858713 Dianteisoheptadecanoylphosphatidylglycerol + 0.00180606 Stearoyllipoteichoic acid (n=24), linked, unsubstituted + 0.00180606 Isoheptadecanoyllipoteichoic acid (n=24), linked, unsubstituted + 0.00180606 Anteisoheptadecanoyllipoteichoic acid (n=24), linked, unsubstituted + 0.00180606 Stearoyllipoteichoic acid (n=24), linked, glucose substituted + 0.00180606 Isoheptadecanoyllipoteichoic acid (n=24), linked, glucose substituted + 0.00180606 Anteisoheptadecanoyllipoteichoic acid (n=24), linked, glucose substituted + 0.00180606 Stearoyllipoteichoic acid (n=24), linked, N-acetyl-D-glucosamine + 0.00180606 Isoheptadecanoyllipoteichoic acid (n=24), linked, N-acetyl-D-glucosamine + 0.00180606 Anteisoheptadecanoyllipoteichoic acid (n=24), linked, N-acetyl-D-glucosamine + 0.00180606 Stearoyllipoteichoic acid (n=24), linked, D-alanine substituted + 0.00180606 Isoheptadecanoyllipoteichoic acid (n=24), linked, D-alanine substituted + 0.00180606 Anteisoheptadecanoyllipoteichoic acid (n=24), linked, D-alanine substituted + 0.00858713 Stearoylcardiolipin (B. subtilis) + 0.00858713 Isoheptadecanoylcardiolipin (B. subtilis) + 0.00858713 Anteisoheptadecanoylcardiolipin (B. subtilis) + Protein biosynthesis + DNA replication + RNA transcription -> 45.354 H2O + 41.257 ADP + 41.2491 Phosphate + 0.184895 PPi + 0.00793966 Dimethylbenzimidazole + 0.00793966 Cobinamide + Biomass + 0.00793966 apo-ACP + 0.00722423 Peptidoglycan polymer (n-1 subunits)  (cytosol)

14. Peptidoglycan subunit synthesis
   Undecaprenyl-diphospho-N-acetylmuramoyl--N-acetylglucosamine-L-ala-D-glu-meso-2-6-diaminopimeloyl-D-ala-D-ala + Peptidoglycan polymer (n-1 subunits) <-> Bactoprenyl diphosphate + Peptidoglycan polymer (n subunits)  (cytosol)
   Genes: 525361_._3_._peg_._1905 or 525361_._3_._peg_._435 or 525361_._3_._peg_._728

15. Teichoic acid (D-alanine substituted) export, EC 3.6.3.40
   Prenol-45n teichoic acid-alanine substituted + Peptidoglycan polymer (n-1 subunits) -> H+ + Undecaprenylphosphate + glycerol teichoic acid (n=45), linked, D-ala substituted  (cytosol)

16. Teichoic acid (unsubstituted) export, EC 3.6.3.40
   Prenol-45n teichoic acid + Peptidoglycan polymer (n-1 subunits) -> H+ + Undecaprenylphosphate + glycerol teichoic acid (n=45), linked, unsubstituted  (cytosol)

17. Teichoic acid (glucose substituted) export, EC 3.6.3.40
   Prenol-45n teichoic acid-glucose substituted + Peptidoglycan polymer (n-1 subunits) -> H+ + Undecaprenylphosphate + glycerol teichoic acid (n=45), linked, glucose substituted  (cytosol)

18. methionyl aminopeptidase
   H2O + ala-L-Thr-L <-> L-Alanine + L-Threonine  (cytosol)
   Genes: 525361_._3_._peg_._59 or (525361_._3_._peg_._1796 or 525361_._3_._peg_._639)

19. aminopeptidase, EC 3.4.13.18
   H2O + Ala-Gln <-> L-Alanine + L-Glutamine  (cytosol)
   Genes: 525361_._3_._peg_._59 or (525361_._3_._peg_._1796 or 525361_._3_._peg_._639)

20. aminopeptidase, EC 3.4.13.18
   H2O + ala-L-asp-L <-> L-Alanine + L-Aspartate  (cytosol)
   Genes: 525361_._3_._peg_._59 or (525361_._3_._peg_._1796 or 525361_._3_._peg_._639)

21. aminopeptidase, EC 3.4.13.18
   H2O + Ala-His <-> L-Alanine + L-Histidine  (cytosol)
   Genes: 525361_._3_._peg_._59 or (525361_._3_._peg_._1796 or 525361_._3_._peg_._639)

22. methionyl aminopeptidase
   H2O + H+ + met-L-ala-L <-> L-Alanine + L-Methionine  (cytosol)
   Genes: 525361_._3_._peg_._59 or (525361_._3_._peg_._1796 or 525361_._3_._peg_._639)

23. aminopeptidase, EC 3.4.13.18
   H2O + Gly-Met <-> Glycine + L-Methionine  (cytosol)
   Genes: 525361_._3_._peg_._59 or (525361_._3_._peg_._1796 or 525361_._3_._peg_._639)

24. Gly-Leu aminopeptidase, EC 3.4.11.2
   H2O + Gly-Leu <-> Glycine + L-Leucine  (cytosol)
   Genes: 525361_._3_._peg_._59 or (525361_._3_._peg_._1796 or 525361_._3_._peg_._639)

25. Glycodeoxycholate amidohydrolase, EC 3.5.1.24
   H2O + Glycodeoxycholate <-> Glycine + Deoxycholate  (cytosol)
   Genes: 525361_._3_._peg_._82

26. methionyl aminopeptidase
   H2O + gly-asn-L <-> Glycine + L-Asparagine  (cytosol)
   Genes: 525361_._3_._peg_._59 or (525361_._3_._peg_._1796 or 525361_._3_._peg_._639)

27. Taurodeoxycholate amidohydrolase, EC 3.5.1.24
   H2O + Taurodeoxycholate <-> Taurine + Deoxycholate  (cytosol)
   Genes: 525361_._3_._peg_._82

28. N(alpha)-Benzyloxycarbonyl-L-leucine urethanehydrolase, EC 3.5.1.64
   H2O + H+ + N(alpha)-Benzyloxycarbonyl-L-leucine <-> CO2 + L-Leucine + Phenylcarbinol  (cytosol)
   Genes: 525361_._3_._peg_._538

29. L-Histidinol:NAD+ oxidoreductase, EC 1.1.1.23
   H2O + 2 NAD + L-Histidinol <-> 2 NADH + 3 H+ + L-Histidine  (cytosol)
   Genes: 525361_._3_._peg_._393

30. thiazole phosphate synthesis
   ATP + L-Tyrosine + L-Cysteine + 1-deoxy-D-xylulose5-phosphate -> H2O + CO2 + PPi + AMP + L-Alanine + 2 H+ + 4-Methyl-5--2-phosphoethyl-thiazole + 4-Hydroxy-benzylalcohol  (cytosol)
   Genes: 525361_._3_._peg_._245

31. O-Acylcarnitine acylhydrolase, EC 3.1.1.28
   H2O + O-Acylcarnitine <-> Carboxylic acid + H+ + Carnitine  (cytosol)
   Genes: 525361_._3_._peg_._832

32. Acyl-CoA hydrolase, EC 3.1.2.18, 3.1.2.19, 3.1.2.20
   H2O + Acyl-CoA <-> CoA + Carboxylic acid + 2 H+  (cytosol)
   Genes: 525361_._3_._peg_._2477

33. palmitoyl-lipoteichoic acid synthesis (n=24), linked, glucose substituted, EC 2.4.1.52
   24 UDP-glucose + Palmitoyllipoteichoic acid (n=24), linked, unsubstituted <-> 24 UDP + Palmitoyllipoteichoic acid (n=24), linked, glucose substituted  (cytosol)
   Genes: 525361_._3_._peg_._1792 or 525361_._3_._peg_._1793 or 525361_._3_._peg_._2723 or 525361_._3_._peg_._2724 or 525361_._3_._peg_._530 or 525361_._3_._peg_._531

34. FACOAL160(ISO), EC 6.2.1.3
   ATP + CoA + fa6 -> PPi + AMP + fa6coa  (cytosol)
   Genes: 525361_._3_._peg_._2577

35. 14-methyl-pentadecanoyl-ACP:[acyl-carrier-protein] transferase, EC 2.3.1.0
   CoA + 2 H+ + 14-methyl-pentadecanoyl-ACP <-> fa6coa + ACP  (cytosol)
   Genes: 525361_._3_._peg_._2336

36. [Acyl-carrier-protein] acetyltransferase
   CoA + Myristoyl-ACP <-> Myristoyl-CoA + ACP  (cytosol)
   Genes: 525361_._3_._peg_._2336

37. stearyl-ACP:[acyl-carrier-protein] transferase, EC 2.3.1.3
   CoA + H+ + Octodecanoyl-ACP <-> strcoa + ACP  (cytosol)
   Genes: 525361_._3_._peg_._2336

38. 13-methyl-tetra-decanoyl-ACP:[acyl-carrier-protein] transferase, EC 2.3.1.0
   CoA + 2 H+ + 13-methyl-tetra-decanoyl-ACP <-> fa3coa + ACP  (cytosol)
   Genes: 525361_._3_._peg_._2336

39. 2-methylbutanoyl-CoA:[acyl-carrier-protein] transferase, EC 2.3.1.0
   2-Methylbutyryl-CoA + ACP <-> CoA + H+ + 2-methylbutyryl-ACP  (cytosol)
   Genes: 525361_._3_._peg_._2336

40. 4-methyl-3-oxo-hexanoyl-ACP:malonyl-[acyl-carrier-protein] C-acyltransferase (decarboxylating), EC 2.3.1.0
   Malonyl-acyl-carrierprotein- + 2-methylbutyryl-ACP -> CO2 + ACP + 4-methyl-3-oxo-hexanoyl-ACP  (cytosol)
   Genes: 525361_._3_._peg_._2333 and 525361_._3_._peg_._2338

41. 2-methylpropionyl-CoA:[acyl-carrier-protein] transferase, EC 2.3.1.0
   Isobutyryl-CoA + ACP <-> CoA + H+ + isobutyryl-ACP  (cytosol)
   Genes: 525361_._3_._peg_._2336

42. 2-methylpropionyl-ACP:malonyl-[acyl-carrier-protein] C-acyltransferase (decarboxylating), EC 2.3.1.0
   Malonyl-acyl-carrierprotein- + isobutyryl-ACP -> CO2 + ACP + 4-methyl-3-oxo-pentanoyl-ACP  (cytosol)
   Genes: 525361_._3_._peg_._2333 and 525361_._3_._peg_._2338

43. 14-methyl-hexa-decanoyl-ACP:[acyl-carrier-protein] transferase, EC 2.3.1.0
   CoA + 2 H+ + 14-methyl-hexa-decanoyl-ACP <-> fa12coa + ACP  (cytosol)
   Genes: 525361_._3_._peg_._2336

44. anteisoheptadecanoyl-1-acylglycerol-3-phosphate O-acyltransferase, EC 2.3.1.51
   fa12coa + 1-anteisoheptadecanoyl-sn-glycerol 3-phosphate -> CoA + H+ + 1,2-dianteisoheptadecanoyl-sn-glycerol 3-phosphate  (cytosol)

45. anteisoheptadecanoyl-Diacylglycerol kinase, EC 2.7.1.107
   ATP + 1,2-Dianteisoheptadecanoyl-sn-glycerol <-> ADP + 1,2-dianteisoheptadecanoyl-sn-glycerol 3-phosphate  (cytosol)
   Genes: 525361_._3_._peg_._499

46. anteisoheptadecanoyl-phosphatidate cytidylyltransferase, EC 2.7.7.41
   CTP + 1,2-dianteisoheptadecanoyl-sn-glycerol 3-phosphate <-> PPi + H+ + CDP-1,2-dianteisoheptadecanoylglycerol  (cytosol)
   Genes: 525361_._3_._peg_._564

47. anteisoheptadecanoyl-CDPdiacylglycerol:sn-glycerol-3-phosphate 3-phosphatidyltransferase, EC 2.7.8.5
   Glycerol-3-phosphate + CDP-1,2-dianteisoheptadecanoylglycerol <-> CMP + Dianteisoheptadecanoylphosphatidylglycerophosphate  (cytosol)
   Genes: 525361_._3_._peg_._846

48. anteisoheptadecanoyl-Phosphatidylglycerophosphate phosphohydrolase, EC 3.1.3.27
   H2O + Dianteisoheptadecanoylphosphatidylglycerophosphate -> Phosphate + H+ + Dianteisoheptadecanoylphosphatidylglycerol  (cytosol)

49. anteisoheptadecanoyl-cardiolipin synthase
   2 Dianteisoheptadecanoylphosphatidylglycerol -> Glycerol + Anteisoheptadecanoylcardiolipin (B. subtilis)  (cytosol)

50. Glycerophosphodiester phosphodiesterase (Glycerophosphoglycerol), EC 3.1.4.46
   H2O + Glycerophosphoglycerol <-> H+ + Glycerol-3-phosphate + Glycerol  (cytosol)
   Genes: 525361_._3_._peg_._1095 or 525361_._3_._peg_._1909 or 525361_._3_._peg_._735

51. isopentadecanoyl-CDPdiacylglycerol:sn-glycerol-3-phosphate 3-phosphatidyltransferase, EC 2.7.8.5
   Glycerol-3-phosphate + CDP-1,2-diisopentadecanoylglycerol <-> CMP + Diisopentadecanoylphosphatidylglycerophosphate  (cytosol)
   Genes: 525361_._3_._peg_._846

52. anteisopentadecanoyl-CDPdiacylglycerol:sn-glycerol-3-phosphate 3-phosphatidyltransferase, EC 2.7.8.5
   Glycerol-3-phosphate + CDP-1,2-dianteisopentadecanoylglycerol <-> CMP + Dianteisopentadecanoylphosphatidylglycerophosphate  (cytosol)
   Genes: 525361_._3_._peg_._846

53. Phosphatidylglycerol synthase (n-C16:0), EC 2.7.8.5
   Glycerol-3-phosphate + CDP-1,2-dihexadecanoylglycerol <-> CMP + Phosphatidylglycerophosphate dihexadecanoyl  (cytosol)
   Genes: 525361_._3_._peg_._846

54. Phosphatidylglycerol synthase (n-C18:1), EC 2.7.8.5
   Glycerol-3-phosphate + CDP-1,2-dioctadec-11-enoylglycerol <-> CMP + Phosphatidylglycerophosphate dioctadec-11-enoyl  (cytosol)
   Genes: 525361_._3_._peg_._846

55. isohexadecanoyl-CDPdiacylglycerol:sn-glycerol-3-phosphate 3-phosphatidyltransferase, EC 2.7.8.5
   Glycerol-3-phosphate + CDP-1,2-diisohexadecanoylglycerol <-> CMP + Diisohexadecanoylphosphatidylglycerophosphate  (cytosol)
   Genes: 525361_._3_._peg_._846

56. glycerol-3-phosphate dehydrogenase (menaquinone-8), EC 1.1.99.5
   Glycerol-3-phosphate + Menaquinone 8 -> Glycerone-phosphate + Menaquinol 8  (cytosol)
   Genes: 525361_._3_._peg_._2161

57. Phosphatidylglycerol synthase (n-C18:0), EC 2.7.8.5
   Glycerol-3-phosphate + CDP-1,2-dioctadecanoylglycerol <-> CMP + Phosphatidylglycerophosphate dioctadecanoyl  (cytosol)
   Genes: 525361_._3_._peg_._846

58. Phosphatidylglycerol synthase (n-C14:1), EC 2.7.8.5
   Glycerol-3-phosphate + CDP-1,2-ditetradec-7-enoylglycerol <-> CMP + Phosphatidylglycerophosphate ditetradec-7-enoyl  (cytosol)
   Genes: 525361_._3_._peg_._846

59. Phosphatidylglycerol synthase (n-C14:0), EC 2.7.8.5
   Glycerol-3-phosphate + CDP-1,2-ditetradecanoylglycerol <-> CMP + Phosphatidylglycerophosphate ditetradecanoyl  (cytosol)
   Genes: 525361_._3_._peg_._846

60. isoheptadecanoyl-CDPdiacylglycerol:sn-glycerol-3-phosphate 3-phosphatidyltransferase, EC 2.7.8.5
   Glycerol-3-phosphate + CDP-1,2-diisoheptadecanoylglycerol <-> CMP + Diisoheptadecanoylphosphatidylglycerophosphate  (cytosol)
   Genes: 525361_._3_._peg_._846

61. isoheptadecanoyl-Phosphatidylglycerophosphate phosphohydrolase, EC 3.1.3.27
   H2O + Diisoheptadecanoylphosphatidylglycerophosphate -> Phosphate + H+ + Diisoheptadecanoylphosphatidylglycerol  (cytosol)

62. isoheptadecanoyl-cardiolipin synthase
   2 Diisoheptadecanoylphosphatidylglycerol -> Glycerol + Isoheptadecanoylcardiolipin (B. subtilis)  (cytosol)

63. isotetradecanoyl-CDPdiacylglycerol:sn-glycerol-3-phosphate 3-phosphatidyltransferase, EC 2.7.8.5
   Glycerol-3-phosphate + CDP-1,2-diisotetradecanoylglycerol <-> CMP + Diisotetradecanoylphosphatidylglycerophosphate  (cytosol)
   Genes: 525361_._3_._peg_._846

64. Phosphatidylglycerol synthase (n-C12:0), EC 2.7.8.5
   Glycerol-3-phosphate + CDP-1,2-didodecanoylglycerol <-> CMP + Phosphatidylglycerophosphate didodecanoyl  (cytosol)
   Genes: 525361_._3_._peg_._846

65. Phosphatidylglycerol synthase (n-C16:1), EC 2.7.8.5
   Glycerol-3-phosphate + CDP-1,2-dihexadec-9-enoylglycerol <-> CMP + Phosphatidylglycerophosphate dihexadec-9-enoyl  (cytosol)
   Genes: 525361_._3_._peg_._846

66. Lysophospholipase L2 (2-acylglycerophosphotidate, n-C18:0), EC 3.1.1.5
   2 H+ + Glycerol-3-phosphate + ocdca -> H2O + 2-octadecanoyl-sn-glycerol 3-phosphate  (cytosol)

67. Phospholipase A1 (phosphatidate, n-C18:0) (periplasm), EC 3.1.1.32
   H+ + ocdca + 2-octadecanoyl-sn-glycerol 3-phosphate -> H2O + 1,2-dioctadecanoyl-sn-glycerol 3-phosphate  (cytosol)

68. CDP-diacylglycerol synthetase (n-C18:0), EC 2.7.7.41
   CTP + 1,2-dioctadecanoyl-sn-glycerol 3-phosphate <-> PPi + H+ + CDP-1,2-dioctadecanoylglycerol  (cytosol)
   Genes: 525361_._3_._peg_._564

69. diacylglycerol kinase (n-C18:0), EC 2.7.1.107
   ATP + 1,2-Diacyl-sn-glycerol dioctadecanoyl <-> ADP + 1,2-dioctadecanoyl-sn-glycerol 3-phosphate  (cytosol)
   Genes: 525361_._3_._peg_._499

70. isoheptadecanoyl-glycerol-3-phosphate O-acyltransferase, EC 2.3.1.15
   Glycerol-3-phosphate + fa11coa -> CoA + 1-isoheptadecanoyl-sn-glycerol 3-phosphate  (cytosol)

71. isoheptadecanoyl-1-acylglycerol-3-phosphate O-acyltransferase, EC 2.3.1.51
   fa11coa + 1-isoheptadecanoyl-sn-glycerol 3-phosphate -> CoA + H+ + 1,2-diisoheptadecanoyl-sn-glycerol 3-phosphate  (cytosol)

72. isoheptadecanoyl-Diacylglycerol kinase, EC 2.7.1.107
   ATP + 1,2-Diisoheptadecanoyl-sn-glycerol <-> ADP + 1,2-diisoheptadecanoyl-sn-glycerol 3-phosphate  (cytosol)
   Genes: 525361_._3_._peg_._499

73. isoheptadecanoyl-phosphatidate cytidylyltransferase, EC 2.7.7.41
   CTP + 1,2-diisoheptadecanoyl-sn-glycerol 3-phosphate <-> PPi + H+ + CDP-1,2-diisoheptadecanoylglycerol  (cytosol)
   Genes: 525361_._3_._peg_._564

74. isoheptadecanoyl-CDPdiacylglycerol-serine O-phosphatidyltransferase, EC 2.7.8.8
   L-Serine + CDP-1,2-diisoheptadecanoylglycerol -> CMP + 2 H+ + Diisoheptadecanoylphosphatidylserine  (cytosol)

75. isoheptadecanoyl-phosphatidylserine decarboxylase, EC 4.1.1.65
   2 H+ + Diisoheptadecanoylphosphatidylserine -> CO2 + Diisoheptadecanoylphosphatidylethanolamine  (cytosol)

76. anteisoheptadecanoyl-glycerol-3-phosphate O-acyltransferase, EC 2.3.1.15
   Glycerol-3-phosphate + fa12coa -> CoA + 1-anteisoheptadecanoyl-sn-glycerol 3-phosphate  (cytosol)

77. anteisoheptadecanoyl-CDPdiacylglycerol-serine O-phosphatidyltransferase, EC 2.7.8.8
   L-Serine + CDP-1,2-dianteisoheptadecanoylglycerol -> CMP + 2 H+ + Dianteisoheptadecanoylphosphatidylserine  (cytosol)

78. anteisoheptadecanoyl-phosphatidylserine decarboxylase, EC 4.1.1.65
   2 H+ + Dianteisoheptadecanoylphosphatidylserine -> CO2 + Dianteisoheptadecanoylphosphatidylethanolamine  (cytosol)

79. 12-methyl-tetra-decanoyl-ACP:[acyl-carrier-protein] transferase, EC 2.3.1.0
   CoA + 2 H+ + 12-methyl-tetra-decanoyl-ACP <-> fa4coa + ACP  (cytosol)
   Genes: 525361_._3_._peg_._2336

80. 12-methyl-tridecanoyl-ACP:[acyl-carrier-protein] transferase, EC 2.3.1.0
   CoA + 2 H+ + 12-methyl-tridecanoyl-ACP <-> fa1coa + ACP  (cytosol)
   Genes: 525361_._3_._peg_._2336

81. 15-methyl-hexa-decanoyl-ACP:[acyl-carrier-protein] transferase, EC 2.3.1.0
   CoA + 2 H+ + 15-methyl-hexa-decanoyl-ACP <-> fa11coa + ACP  (cytosol)
   Genes: 525361_._3_._peg_._2336

82. 3-methylbutanoyl-CoA:[acyl-carrier-protein] transferase, EC 2.3.1.0
   Isovaleryl-CoA + ACP <-> CoA + H+ + isovaleryl-ACP  (cytosol)
   Genes: 525361_._3_._peg_._2336

83. 3-methylbutanoyl-ACP:malonyl-[acyl-carrier-protein] C-acyltransferase (decarboxylating), EC 2.3.1.0
   Malonyl-acyl-carrierprotein- + isovaleryl-ACP -> CO2 + ACP + 5-methyl-3-oxo-hexanoyl-ACP  (cytosol)
   Genes: 525361_._3_._peg_._2333 and 525361_._3_._peg_._2338

84. 5-methyl-3-oxo-hexanoyl-ACP:NADP+ oxidoreductase, EC 1.1.1.0
   NADPH + H+ + 5-methyl-3-oxo-hexanoyl-ACP -> NADP + 5-methyl-3-hydroxy-hexanoyl-ACP  (cytosol)

85. 5-methyl-3-hydroxy-hexanoyl-ACP hydro-lyase, EC 4.2.1.0
   5-methyl-3-hydroxy-hexanoyl-ACP -> H2O + 5-methyl-trans-hex-2-enoyl-ACP  (cytosol)

86. 5-methyl-trans-hex-2-enoyl-ACP:NAD+ oxidoreductase (A-specific), EC 1.3.1.0
   NADH + H+ + 5-methyl-trans-hex-2-enoyl-ACP -> NAD + 5-methyl-hexanoyl-ACP  (cytosol)

87. 5-methyl-hexanoyl-ACP:malonyl-[acyl-carrier-protein] C-acyltransferase (decarboxylating), EC 2.3.1.0
   Malonyl-acyl-carrierprotein- + 5-methyl-hexanoyl-ACP -> CO2 + ACP + 7-methyl-3-oxo-octanoyl-ACP  (cytosol)
   Genes: 525361_._3_._peg_._2333 and 525361_._3_._peg_._2338

88. 7-methyl-3-oxo-octanoyl-ACP:NADP+ oxidoreductase, EC 1.1.1.0
   NADPH + H+ + 7-methyl-3-oxo-octanoyl-ACP -> NADP + 7-methyl-3-hydroxy-octanoyl-ACP  (cytosol)

89. 7-methyl-3-hydroxy-octanoyl-ACP hydro-lyase, EC 4.2.1.0
   7-methyl-3-hydroxy-octanoyl-ACP -> H2O + 7-methyl-trans-oct-2-enoyl-ACP  (cytosol)

90. 7-methyl-trans-oct-2-enoyl-ACP:NAD+ oxidoreductase (A-specific), EC 1.3.1.0
   NADH + H+ + 7-methyl-trans-oct-2-enoyl-ACP -> NAD + 7-methyl-octanoyl-ACP  (cytosol)

91. 7-methyl-octanoyl-ACP:malonyl-[acyl-carrier-protein] C-acyltransferase (decarboxylating), EC 2.3.1.0
   Malonyl-acyl-carrierprotein- + 7-methyl-octanoyl-ACP -> CO2 + ACP + 9-methyl-3-oxo-decanoyl-ACP  (cytosol)
   Genes: 525361_._3_._peg_._2333 and 525361_._3_._peg_._2338

92. 9-methyl-3-oxo-decanoyl-ACP:NADP+ oxidoreductase, EC 1.1.1.0
   NADPH + H+ + 9-methyl-3-oxo-decanoyl-ACP -> NADP + 9-methyl-3-hydroxy-decanoyl-ACP  (cytosol)

93. 9-methyl-3-hydroxy-decanoyl-ACP hydro-lyase, EC 4.2.1.0
   9-methyl-3-hydroxy-decanoyl-ACP -> H2O + 9-methyl-trans-dec-2-enoyl-ACP  (cytosol)

94. 9-methyl-trans-dec-2-enoyl-ACP:NAD+ oxidoreductase (A-specific), EC 1.3.1.0
   NADH + H+ + 9-methyl-trans-dec-2-enoyl-ACP -> NAD + 9-methyl-decanoyl-ACP  (cytosol)

95. 9-methyl-decanoyl-ACP:malonyl-[acyl-carrier-protein] C-acyltransferase (decarboxylating), EC 2.3.1.0
   Malonyl-acyl-carrierprotein- + 9-methyl-decanoyl-ACP -> CO2 + ACP + 11-methyl-3-oxo-dodecanoyl-ACP  (cytosol)
   Genes: 525361_._3_._peg_._2333 and 525361_._3_._peg_._2338

96. 11-methyl-3-oxo-dodecanoyl-ACP:NADP+ oxidoreductase, EC 1.1.1.0
   NADPH + H+ + 11-methyl-3-oxo-dodecanoyl-ACP -> NADP + 11-methyl-3-hydroxy-dodecanoyl-ACP  (cytosol)

97. 11-methyl-3-hydroxy-dodecanoyl-ACP hydro-lyase, EC 4.2.1.0
   11-methyl-3-hydroxy-dodecanoyl-ACP -> H2O + 11-methyl-trans-dodec-2-enoyl-ACP  (cytosol)

98. 11-methyl-trans-dodec-2-enoyl-ACP:NAD+ oxidoreductase (A-specific), EC 1.3.1.0
   NADH + H+ + 11-methyl-trans-dodec-2-enoyl-ACP -> NAD + 11-methyl-dodecanoyl-ACP  (cytosol)

99. 11-methyl-dodecanoyl-ACP:malonyl-[acyl-carrier-protein] C-acyltransferase (decarboxylating), EC 2.3.1.0
   Malonyl-acyl-carrierprotein- + 11-methyl-dodecanoyl-ACP -> CO2 + ACP + 13-methyl-3-oxo-tetra-decanoyl-ACP  (cytosol)
   Genes: 525361_._3_._peg_._2333 and 525361_._3_._peg_._2338

100. 13-methyl-3-oxo-tetra-decanoyl-ACP:NADP+ oxidoreductase, EC 1.1.1.0
   NADPH + H+ + 13-methyl-3-oxo-tetra-decanoyl-ACP -> NADP + 13-methyl-3-hydroxy-tetra-decanoyl-ACP  (cytosol)

101. 13-methyl-3-hydroxy-tetra-decanoyl-ACP hydro-lyase, EC 4.2.1.0
   13-methyl-3-hydroxy-tetra-decanoyl-ACP -> H2O + 13-methyl-trans-tetra-dec-2-enoyl-ACP  (cytosol)

102. 13-methyl-trans-tetra-dec-2-enoyl-ACP:NAD+ oxidoreductase (A-specific), EC 1.3.1.0
   NADH + H+ + 13-methyl-trans-tetra-dec-2-enoyl-ACP -> NAD + 13-methyl-tetra-decanoyl-ACP  (cytosol)

103. 13-methyl-tetra-decanoyl-ACP:malonyl-[acyl-carrier-protein] C-acyltransferase (decarboxylating), EC 2.3.1.0
   Malonyl-acyl-carrierprotein- + 13-methyl-tetra-decanoyl-ACP -> CO2 + ACP + 15-methyl-3-oxo-hexa-decanoyl-ACP  (cytosol)
   Genes: 525361_._3_._peg_._2333 and 525361_._3_._peg_._2338

104. 15-methyl-3-oxo-hexa-decanoyl-ACP:NADP+ oxidoreductase, EC 1.1.1.0
   NADPH + H+ + 15-methyl-3-oxo-hexa-decanoyl-ACP -> NADP + 15-methyl-3-hydroxy-hexa-decanoyl-ACP  (cytosol)

105. 15-methyl-3-hydroxy-hexa-decanoyl-ACP hydro-lyase, EC 4.2.1.0
   15-methyl-3-hydroxy-hexa-decanoyl-ACP -> H2O + 15-methyl-trans-hexa-dec-2-enoyl-ACP  (cytosol)

106. 15-methyl-trans-hexa-dec-2-enoyl-ACP:NAD+ oxidoreductase (A-specific), EC 1.3.1.0
   NADH + H+ + 15-methyl-trans-hexa-dec-2-enoyl-ACP -> NAD + 15-methyl-hexa-decanoyl-ACP  (cytosol)

107. 4-methyl-3-oxo-hexanoyl-ACP:NADP+ oxidoreductase, EC 1.1.1.0
   NADPH + H+ + 4-methyl-3-oxo-hexanoyl-ACP -> NADP + 4-methyl-3-hydroxy-hexanoyl-ACP  (cytosol)

108. 4-methyl-3-hydroxy-hexanoyl-ACP hydro-lyase, EC 4.2.1.0
   4-methyl-3-hydroxy-hexanoyl-ACP -> H2O + 4-methyl-trans-hex-2-enoyl-ACP  (cytosol)

109. 4-methyl-trans-hex-2-enoyl-ACP:NAD+ oxidoreductase (A-specific), EC 1.3.1.0
   NADH + H+ + 4-methyl-trans-hex-2-enoyl-ACP -> NAD + 4-methyl-hexanoyl-ACP  (cytosol)

110. 4-methyl-hexanoyl-ACP:malonyl-[acyl-carrier-protein] C-acyltransferase (decarboxylating), EC 2.3.1.0
   Malonyl-acyl-carrierprotein- + 4-methyl-hexanoyl-ACP -> CO2 + ACP + 6-methyl-3-oxo-octanoyl-ACP  (cytosol)
   Genes: 525361_._3_._peg_._2333 and 525361_._3_._peg_._2338

111. 6-methyl-3-oxo-octanoyl-ACP:NADP+ oxidoreductase, EC 1.1.1.0
   NADPH + H+ + 6-methyl-3-oxo-octanoyl-ACP -> NADP + 6-methyl-3-hydroxy-octanoyl-ACP  (cytosol)

112. 6-methyl-3-hydroxy-octanoyl-ACP hydro-lyase, EC 4.2.1.0
   6-methyl-3-hydroxy-octanoyl-ACP -> H2O + 6-methyl-trans-oct-2-enoyl-ACP  (cytosol)

113. 6-methyl-trans-oct-2-enoyl-ACP:NAD+ oxidoreductase (A-specific), EC 1.3.1.0
   NADH + H+ + 6-methyl-trans-oct-2-enoyl-ACP -> NAD + 6-methyl-octanoyl-ACP  (cytosol)

114. 6-methyl-octanoyl-ACP:malonyl-[acyl-carrier-protein] C-acyltransferase (decarboxylating), EC 2.3.1.0
   Malonyl-acyl-carrierprotein- + 6-methyl-octanoyl-ACP -> CO2 + ACP + 8-methyl-3-oxo-decanoyl-ACP  (cytosol)
   Genes: 525361_._3_._peg_._2333 and 525361_._3_._peg_._2338

115. 8-methyl-3-oxo-decanoyl-ACP:NADP+ oxidoreductase, EC 1.1.1.0
   NADPH + H+ + 8-methyl-3-oxo-decanoyl-ACP -> NADP + 8-methyl-3-hydroxy-decanoyl-ACP  (cytosol)

116. 8-methyl-3-hydroxy-decanoyl-ACP hydro-lyase, EC 4.2.1.0
   8-methyl-3-hydroxy-decanoyl-ACP -> H2O + 8-methyl-trans-dec-2-enoyl-ACP  (cytosol)

117. 8-methyl-trans-dec-2-enoyl-ACP:NAD+ oxidoreductase (A-specific), EC 1.3.1.0
   NADH + H+ + 8-methyl-trans-dec-2-enoyl-ACP -> NAD + 8-methyl-decanoyl-ACP  (cytosol)

118. 8-methyl-decanoyl-ACP:malonyl-[acyl-carrier-protein] C-acyltransferase (decarboxylating), EC 2.3.1.0
   Malonyl-acyl-carrierprotein- + 8-methyl-decanoyl-ACP -> CO2 + ACP + 10-methyl-3-oxo-dodecanoyl-ACP  (cytosol)
   Genes: 525361_._3_._peg_._2333 and 525361_._3_._peg_._2338

119. 10-methyl-3-oxo-dodecanoyl-ACP:NADP+ oxidoreductase, EC 1.1.1.0
   NADPH + H+ + 10-methyl-3-oxo-dodecanoyl-ACP -> NADP + 10-methyl-3-hydroxy-dodecanoyl-ACP  (cytosol)

120. 10-methyl-3-hydroxy-dodecanoyl-ACP hydro-lyase, EC 4.2.1.0
   10-methyl-3-hydroxy-dodecanoyl-ACP -> H2O + 10-methyl-trans-dodec-2-enoyl-ACP  (cytosol)

121. 10-methyl-trans-dodec-2-enoyl-ACP:NAD+ oxidoreductase (A-specific), EC 1.3.1.0
   NADH + H+ + 10-methyl-trans-dodec-2-enoyl-ACP -> NAD + 10-methyl-dodecanoyl-ACP  (cytosol)

122. 10-methyl-dodecanoyl-ACP:malonyl-[acyl-carrier-protein] C-acyltransferase (decarboxylating), EC 2.3.1.0
   Malonyl-acyl-carrierprotein- + 10-methyl-dodecanoyl-ACP -> CO2 + ACP + 12-methyl-3-oxo-tetra-decanoyl-ACP  (cytosol)
   Genes: 525361_._3_._peg_._2333 and 525361_._3_._peg_._2338

123. 12-methyl-3-oxo-tetra-decanoyl-ACP:NADP+ oxidoreductase, EC 1.1.1.0
   NADPH + H+ + 12-methyl-3-oxo-tetra-decanoyl-ACP -> NADP + 12-methyl-3-hydroxy-tetra-decanoyl-ACP  (cytosol)

124. 12-methyl-3-hydroxy-tetra-decanoyl-ACP hydro-lyase, EC 4.2.1.0
   12-methyl-3-hydroxy-tetra-decanoyl-ACP -> H2O + 12-methyl-trans-tetra-dec-2-enoyl-ACP  (cytosol)

125. 12-methyl-trans-tetra-dec-2-enoyl-ACP:NAD+ oxidoreductase (A-specific), EC 1.3.1.0
   NADH + H+ + 12-methyl-trans-tetra-dec-2-enoyl-ACP -> NAD + 12-methyl-tetra-decanoyl-ACP  (cytosol)

126. 12-methyl-tetra-decanoyl-ACP:malonyl-[acyl-carrier-protein] C-acyltransferase (decarboxylating), EC 2.3.1.0
   Malonyl-acyl-carrierprotein- + 12-methyl-tetra-decanoyl-ACP -> CO2 + ACP + 14-methyl-3-oxo-hexa-decanoyl-ACP  (cytosol)
   Genes: 525361_._3_._peg_._2333 and 525361_._3_._peg_._2338

127. 14-methyl-3-oxo-hexa-decanoyl-ACP:NADP+ oxidoreductase, EC 1.1.1.0
   NADPH + H+ + 14-methyl-3-oxo-hexa-decanoyl-ACP -> NADP + 14-methyl-3-hydroxy-hexa-decanoyl-ACP  (cytosol)

128. 14-methyl-3-hydroxy-hexa-decanoyl-ACP hydro-lyase, EC 4.2.1.0
   14-methyl-3-hydroxy-hexa-decanoyl-ACP -> H2O + 14-methyl-trans-hexa-dec-2-enoyl-ACP  (cytosol)

129. 14-methyl-trans-hexa-dec-2-enoyl-ACP:NAD+ oxidoreductase (A-specific), EC 1.3.1.0
   NADH + H+ + 14-methyl-trans-hexa-dec-2-enoyl-ACP -> NAD + 14-methyl-hexa-decanoyl-ACP  (cytosol)

130. DNA replication
   -> DNA replication  (cytosol)
   Genes: (525361_._3_._peg_._10 or 525361_._3_._peg_._1652 or 525361_._3_._peg_._1654) and 525361_._3_._peg_._1656 and 525361_._3_._peg_._1657 and 525361_._3_._peg_._1660 and 525361_._3_._peg_._1661 and 525361_._3_._peg_._2744 and 525361_._3_._peg_._2750 and 525361_._3_._peg_._279 and 525361_._3_._peg_._313 and 525361_._3_._peg_._320 and 525361_._3_._peg_._321 and 525361_._3_._peg_._332 and 525361_._3_._peg_._362 and 525361_._3_._peg_._370 and 525361_._3_._peg_._371 and 525361_._3_._peg_._590 and 525361_._3_._peg_._611 and 525361_._3_._peg_._701 and 525361_._3_._peg_._977

131. ATP:guanidinoethyyl-methyl-phosphate phosphotransferase, EC 2.7.3.7
   ATP + Guanidinoethyl methyl phosphate <-> ADP + H+ + N'-Phosphoguanidinoethyl methyl phosphate  (cytosol)
   Genes: 525361_._3_._peg_._1243

132. ATP:D-ribose-5-phosphate 1-phosphotransferase, EC 2.7.1.18
   ATP + H+ + ribose-5-phosphate <-> ADP + Ribose 1,5-bisphosphate  (cytosol)
   Genes: 525361_._3_._peg_._121

133. isopentadecanoyl-lipoteichoic acid synthesis (n=24), linked, glucose substituted, EC 2.4.1.52
   24 UDP-glucose + Isopentadecanoyllipoteichoic acid (n=24), linked, unsubstituted <-> 24 UDP + Isopentadecanoyllipoteichoic acid (n=24), linked, glucose substituted  (cytosol)
   Genes: 525361_._3_._peg_._1792 or 525361_._3_._peg_._1793 or 525361_._3_._peg_._2723 or 525361_._3_._peg_._2724 or 525361_._3_._peg_._530 or 525361_._3_._peg_._531

134. rxn03463, EC 2.4.99.8
   CMP-N-acetylneuraminate + GT1a <-> CMP + H+ + GQ1  (cytosol)
   Genes: 525361_._3_._peg_._621

135. Acylneuraminyl hydrolase, EC 3.2.1.18
   Neu5Ac + GT1b <-> H2O + GQ1  (cytosol)
   Genes: 525361_._3_._peg_._2201

136. Lactose galactohydrolase, EC 3.2.1.108, 3.2.1.23
   H2O + LACT <-> D-Glucose + Galactose  (cytosol)
   Genes: 525361_._3_._peg_._1786 or 525361_._3_._peg_._1786

137. Maltodextrin glucosidase (maltopentaose)
   H2O + Maltopentaose <-> D-Glucose + Maltotetraose  (cytosol)
   Genes: 525361_._3_._peg_._1174 or 525361_._3_._peg_._1972 or 525361_._3_._peg_._1973

138. D-Glucose-1-phosphate:D-glucose-1-phosphate 6-phosphotransferase, EC 2.7.1.41
   2 H+ + 2 Glucose-1-phosphate <-> D-Glucose + D-glucose-1,6-biphosphate  (cytosol)
   Genes: 525361_._3_._peg_._1158 or 525361_._3_._peg_._1613

139. Maltodextrin glucosidase (maltohexaose)
   H2O + Maltohexaose <-> D-Glucose + Maltopentaose  (cytosol)
   Genes: 525361_._3_._peg_._1174 or 525361_._3_._peg_._1972 or 525361_._3_._peg_._1973

140. Maltodextrin glucosidase (maltotetraose)
   H2O + Maltotetraose <-> D-Glucose + Amylotriose  (cytosol)
   Genes: 525361_._3_._peg_._1174 or 525361_._3_._peg_._1972 or 525361_._3_._peg_._1973

141. D-glucose aldose-ketose-isomerase, EC 5.3.1.5
   D-Glucose <-> D-Fructose  (cytosol)
   Genes: 525361_._3_._peg_._93

142. Maltodextrin glucosidase (maltoheptaose)
   H2O + Maltoheptaose <-> D-Glucose + Maltohexaose  (cytosol)
   Genes: 525361_._3_._peg_._1174 or 525361_._3_._peg_._1972 or 525361_._3_._peg_._1973

143. beta-glucosidase (methyl-alpha-D-glucoside), EC 3.2.1.21
   H2O + alpha-Methyl-D-glucoside <-> D-Glucose + Methanol  (cytosol)
   Genes: 525361_._3_._peg_._2201

144. beta-glucosidase, EC 3.2.1.21
   H2O + beta-Methylglucoside <-> D-Glucose + Methanol  (cytosol)
   Genes: 525361_._3_._peg_._2201

145. Gal-beta1->3GalNAc-beta1->4Gal-beta1->4Glc-beta1->1'Cer galactohydrolase, EC 3.2.1.23
   H2O + GA1 <-> Galactose + GA2  (cytosol)
   Genes: 525361_._3_._peg_._1786

146. rxn06752, EC 3.2.1.18
   H2O + GM2 <-> Neu5Ac + GA2  (cytosol)
   Genes: 525361_._3_._peg_._2201

147. rxn06394, EC 3.2.1.18
   Neu5Ac + LacCer <-> H2O + GM3  (cytosol)
   Genes: 525361_._3_._peg_._2201

148. rxn03467, EC 3.2.1.18
   H2O + GT1b <-> Neu5Ac + GD1b  (cytosol)
   Genes: 525361_._3_._peg_._2201

149. rxn06760, EC 3.2.1.18
   Neu5Ac + GM1 <-> H2O + GD1a  (cytosol)
   Genes: 525361_._3_._peg_._2201

150. rxn03185, EC 2.4.99.8
   CMP-N-acetylneuraminate + GD1a <-> CMP + H+ + GT1b  (cytosol)
   Genes: 525361_._3_._peg_._621

151. rxn06759, EC 2.4.99.8
   CMP-N-acetylneuraminate + GM1 <-> CMP + H+ + GD1b  (cytosol)
   Genes: 525361_._3_._peg_._621

152. ATP:nucleoside-phosphate phosphotransferase, EC 2.7.4.4
   ATP + Nucleoside phosphate <-> ADP + NDP  (cytosol)
   Genes: 525361_._3_._peg_._615

153. myristoyl-lipoteichoic acid synthesis (n=24), unlinked, D-alanine substituted
   24 ATP + 24 D-Alanine + Myristoyllipoteichoic acid (n=24), linked, unsubstituted -> 24 PPi + 24 AMP + 50 H+ + Myristoyllipoteichoic acid (n=24), linked, D-alanine substituted  (cytosol)
   Genes: 525361_._3_._peg_._1891